A KEGG organism pathway
Organism: Streptococcus gallolyticus UCN34 (Prokaryotes > Bacteria > Bacilli > Streptococcus) (part 2 of 5)
The steps and any description are KEGG's general ones. This genome's genes are matched to them by orthology.

## Reaction sequence 10
3. Isocitrate <=> 2-Oxoglutarate. Isocitrate + NADP+ <=> Oxalosuccinate + NADPH + H+ (R01899, EC 1.1.1.42). Catalysed by isocitrate dehydrogenase: icd (GALLO_0709). Then: Oxalosuccinate <=> 2-Oxoglutarate + CO2 (R00268, EC 1.1.1.42). Catalysed by isocitrate dehydrogenase: icd. Alternatively: Isocitrate + NADP+ <=> 2-Oxoglutarate + CO2 + NADPH + H+ (R00267, EC 1.1.1.42). Catalysed by isocitrate dehydrogenase: icd.

## Reaction sequence 11
1. D-Fructose 6-phosphate <=> D-Glucosamine 6-phosphate. L-Glutamine + D-Fructose 6-phosphate <=> L-Glutamate + D-Glucosamine 6-phosphate (R00768, EC 2.6.1.16). Catalysed by glutamine---fructose-6-phosphate transaminase (isomerizing): glmS (GALLO_0992).
2. D-Glucosamine 6-phosphate <=> alpha-D-Glucosamine 1-phosphate. alpha-D-Glucosamine 1-phosphate <=> D-Glucosamine 6-phosphate (R02060, EC 5.4.2.10). Catalysed by phosphoglucosamine mutase: GALLO_1453.
3. alpha-D-Glucosamine 1-phosphate <=> N-Acetyl-alpha-D-glucosamine 1-phosphate. Acetyl-CoA + alpha-D-Glucosamine 1-phosphate <=> CoA + N-Acetyl-alpha-D-glucosamine 1-phosphate (R05332, EC 2.3.1.157). Catalysed by bifunctional UDP-N-acetylglucosamine pyrophosphorylase / glucosamine-1-phosphate N-acetyltransferase: gcaD (GALLO_1722).
4. N-Acetyl-alpha-D-glucosamine 1-phosphate <=> UDP-N-acetyl-alpha-D-glucosamine. UTP + N-Acetyl-alpha-D-glucosamine 1-phosphate <=> Diphosphate + UDP-N-acetyl-alpha-D-glucosamine (R00416, EC 2.7.7.23). Catalysed by bifunctional UDP-N-acetylglucosamine pyrophosphorylase / glucosamine-1-phosphate N-acetyltransferase: gcaD.
5. UDP-N-acetyl-alpha-D-glucosamine <=> UDP-N-acetyl-3-(1-carboxyvinyl)-D-glucosamine. Phosphoenolpyruvate + UDP-N-acetyl-alpha-D-glucosamine <=> UDP-N-acetyl-3-(1-carboxyvinyl)-D-glucosamine + Orthophosphate (R00660, EC 2.5.1.7). Catalysed by UDP-N-acetylglucosamine 1-carboxyvinyltransferase: murAB (GALLO_0772), murAA (GALLO_0796).
6. UDP-N-acetyl-3-(1-carboxyvinyl)-D-glucosamine <=> UDP-N-acetylmuramate. UDP-N-acetylmuramate + NAD+ <=> UDP-N-acetyl-3-(1-carboxyvinyl)-D-glucosamine + NADH + H+ (R03191, EC 1.3.1.98). Catalysed by UDP-N-acetylmuramate dehydrogenase: murB (GALLO_1228). Alternatively: UDP-N-acetylmuramate + NADP+ <=> UDP-N-acetyl-3-(1-carboxyvinyl)-D-glucosamine + NADPH + H+ (R03192, EC 1.3.1.98). Catalysed by UDP-N-acetylmuramate dehydrogenase: murB.

## Reaction sequence 12
1. Chorismate <=> Anthranilate. Chorismate + Ammonia <=> Anthranilate + Pyruvate + H2O (R00985, EC 4.1.3.27). Catalysed by anthranilate synthase component I: trpE (GALLO_0583); anthranilate synthase component II: trpG (GALLO_0584). Alternatively: Chorismate + L-Glutamine <=> Anthranilate + Pyruvate + L-Glutamate (R00986, EC 4.1.3.27). Catalysed by anthranilate synthase component I: trpE; anthranilate synthase component II: trpG.
2. Anthranilate <=> N-(5-Phospho-D-ribosyl)anthranilate. N-(5-Phospho-D-ribosyl)anthranilate + Diphosphate <=> Anthranilate + 5-Phospho-alpha-D-ribose 1-diphosphate (R01073, EC 2.4.2.18). Catalysed by anthranilate phosphoribosyltransferase: trpD (GALLO_0585).
3. N-(5-Phospho-D-ribosyl)anthranilate <=> 1-(2-Carboxyphenylamino)-1-deoxy-D-ribulose 5-phosphate (R03509, EC 5.3.1.24). Catalysed by phosphoribosylanthranilate isomerase: trpF (GALLO_0587).
4. 1-(2-Carboxyphenylamino)-1-deoxy-D-ribulose 5-phosphate <=> Indoleglycerol phosphate. 1-(2-Carboxyphenylamino)-1-deoxy-D-ribulose 5-phosphate <=> Indoleglycerol phosphate + CO2 + H2O (R03508, EC 4.1.1.48). Catalysed by indole-3-glycerol phosphate synthase: trpC (GALLO_0586).
5. Indoleglycerol phosphate <=> L-Tryptophan. L-Serine + Indoleglycerol phosphate <=> L-Tryptophan + D-Glyceraldehyde 3-phosphate + H2O (R02722, EC 4.2.1.20). Catalysed by tryptophan synthase alpha chain: trpA (GALLO_0589); tryptophan synthase beta chain: trpB (GALLO_0588).

## Reaction sequence 13
1. UDP <=> dUDP. Reaction R02018 (nrdE, nrdF), as in step 7 of reaction sequence 8.
2. dUDP <=> dUTP. Reaction R02331 (ndk), as in step 8 of reaction sequence 8.
3. dUTP <=> dUMP. dUTP + H2O <=> dUMP + Diphosphate (R02100, EC 3.6.1.23). Catalysed by dUTP diphosphatase: dut (GALLO_2088).
4. dUMP <=> dTMP. dUMP + 5,10-Methylenetetrahydrofolate <=> Dihydrofolate + dTMP (R02101, EC 2.1.1.45). Catalysed by thymidylate synthase: ThyA (GALLO_1258).
5. dTMP <=> dTDP. ATP + dTMP <=> ADP + dTDP (R02094, EC 2.7.4.9). Catalysed by dTMP kinase: tmk (GALLO_1754).
6. dTDP <=> dTTP. ATP + dTDP <=> ADP + dTTP (R02093, EC 2.7.4.6). Catalysed by nucleoside-diphosphate kinase: ndk.

## Reaction sequence 14
1. L-Glutamate <=> N-Acetyl-L-glutamate. Acetyl-CoA + L-Glutamate <=> CoA + N-Acetyl-L-glutamate (R00259, EC 2.3.1.1). Catalysed by glutamate N-acetyltransferase / amino-acid N-acetyltransferase: argJ (GALLO_0681).
2. N-Acetyl-L-glutamate <=> N-Acetyl-L-glutamate 5-phosphate. ATP + N-Acetyl-L-glutamate <=> ADP + N-Acetyl-L-glutamate 5-phosphate (R02649, EC 2.7.2.8). Catalysed by acetylglutamate kinase: argB (GALLO_0682).
3. N-Acetyl-L-glutamate 5-phosphate <=> N-Acetyl-L-glutamate 5-semialdehyde. N-Acetyl-L-glutamate 5-semialdehyde + Orthophosphate + NADP+ <=> N-Acetyl-L-glutamate 5-phosphate + NADPH + H+ (R03443, EC 1.2.1.38). Catalysed by N-acetyl-gamma-glutamyl-phosphate reductase: argC (GALLO_0680).
4. N-Acetyl-L-glutamate 5-semialdehyde <=> N-Acetylornithine. N-Acetylornithine + 2-Oxoglutarate <=> N-Acetyl-L-glutamate 5-semialdehyde + L-Glutamate (R02283, EC 2.6.1.11). Catalysed by acetylornithine/N-succinyldiaminopimelate aminotransferase: argD (GALLO_0683).
5. N-Acetylornithine <=> L-Ornithine. N-Acetylornithine + L-Glutamate <=> L-Ornithine + N-Acetyl-L-glutamate (R02282, EC 2.3.1.35). Catalysed by glutamate N-acetyltransferase / amino-acid N-acetyltransferase: argJ.

## Reaction sequence 15
1. IMP <=> Xanthosine 5'-phosphate. IMP + NAD+ + H2O <=> Xanthosine 5'-phosphate + NADH + H+ (R01130, EC 1.1.1.205). Catalysed by IMP dehydrogenase: guaB (GALLO_2255).
2. Xanthosine 5'-phosphate <=> GMP. ATP + Xanthosine 5'-phosphate + Ammonia <=> AMP + Diphosphate + GMP (R01230, EC 6.3.5.2). Catalysed by GMP synthase (glutamine-hydrolysing): GALLO_0939, guaA (GALLO_1050). Alternatively: ATP + Xanthosine 5'-phosphate + L-Glutamine + H2O <=> AMP + Diphosphate + GMP + L-Glutamate (R01231, EC 6.3.5.2). Catalysed by GMP synthase (glutamine-hydrolysing): GALLO_0939, guaA.
3. GMP <=> GDP. ATP + GMP <=> ADP + GDP (R00332, EC 2.7.4.8). Catalysed by guanylate kinase: gmk (GALLO_0488).
4. GDP <=> GTP. ATP + GDP <=> ADP + GTP (R00330, EC 2.7.4.6). Catalysed by nucleoside-diphosphate kinase: ndk.

## Reaction sequence 16
1. UMP <=> UDP. ATP + UMP <=> ADP + UDP (R00158, EC 2.7.4.22). Catalysed by uridylate kinase: pyrH (GALLO_1641).
2. UDP <=> UTP. ATP + UDP <=> ADP + UTP (R00156, EC 2.7.4.6). Catalysed by nucleoside-diphosphate kinase: ndk.
3. UTP <=> CTP. ATP + UTP + Ammonia <=> ADP + Orthophosphate + CTP (R00571, EC 6.3.4.2). Catalysed by CTP synthase: pyrG (GALLO_0253). Alternatively: ATP + UTP + L-Glutamine + H2O <=> ADP + Orthophosphate + CTP + L-Glutamate (R00573, EC 6.3.4.2). Catalysed by CTP synthase: pyrG.
4. CTP <=> CDP. ATP + CDP <=> ADP + CTP (R00570, EC 2.7.4.6). Catalysed by nucleoside-diphosphate kinase: ndk.

## Reaction sequence 17
1. L-Aspartate <=> Iminoaspartate. L-Aspartate + Oxygen <=> Iminoaspartate + Hydrogen peroxide (R00481, EC 1.4.3.16). Catalysed by L-aspartate oxidase: nadB (GALLO_1936).
2. Iminoaspartate <=> Quinolinate. Quinolinate + 2 H2O + Orthophosphate <=> Iminoaspartate + Glycerone phosphate (R04292, EC 2.5.1.72). Catalysed by quinolinate synthase: nadA (GALLO_1937).
3. Quinolinate <=> Nicotinate D-ribonucleotide. Nicotinate D-ribonucleotide + Diphosphate + CO2 <=> Quinolinate + 5-Phospho-alpha-D-ribose 1-diphosphate (R03348, EC 2.4.2.19). Catalysed by nicotinate-nucleotide pyrophosphorylase (carboxylating): nadC (GALLO_1935).
4. Nicotinate D-ribonucleotide <=> Deamino-NAD+. ATP + Nicotinate D-ribonucleotide <=> Diphosphate + Deamino-NAD+ (R03005, EC 2.7.7.18). Catalysed by nicotinate-nucleotide adenylyltransferase: nadD (GALLO_1862).
5. Deamino-NAD+ <=> NAD+. ATP + Deamino-NAD+ + Ammonia <=> AMP + Diphosphate + NAD+ (R00189, EC 6.3.1.5). Catalysed by NAD+ synthase: nadE (GALLO_0477).

## Reaction sequence 18
1. L-Valine <=> 3-Methyl-2-oxobutanoic acid. Reaction R01214 (GALLO_0979), as in step 5 of reaction sequence 2.
2. 3-Methyl-2-oxobutanoic acid <=> 2-Dehydropantoate. 5,10-Methylenetetrahydrofolate + 3-Methyl-2-oxobutanoic acid + H2O <=> Tetrahydrofolate + 2-Dehydropantoate (R01226, EC 2.1.2.11). Catalysed by 3-methyl-2-oxobutanoate hydroxymethyltransferase: panB (GALLO_0161).
3. 2-Dehydropantoate <=> (R)-Pantoate. (R)-Pantoate + NADP+ <=> 2-Dehydropantoate + NADPH + H+ (R02472, EC 1.1.1.169). Catalysed by 2-dehydropantoate 2-reductase: panE (GALLO_0232).
4. New starting compound: L-Aspartate <=> beta-Alanine. L-Aspartate <=> beta-Alanine + CO2 (R00489, EC 4.1.1.11). Catalysed by aspartate 1-decarboxylase: panD (GALLO_0159).
5. (R)-Pantoate + beta-Alanine <=> Pantothenate. ATP + (R)-Pantoate + beta-Alanine <=> AMP + Diphosphate + Pantothenate (R02473, EC 6.3.2.1). Catalysed by pantoate--beta-alanine ligase: panC (GALLO_0160).

## Reaction sequence 19
1. D-Fructose 6-phosphate + D-Glyceraldehyde 3-phosphate <=> D-Erythrose 4-phosphate + D-Xylulose 5-phosphate (R01067, EC 2.2.1.1). Catalysed by transketolase: tkt (GALLO_0400), tkt (GALLO_2111).
2. D-Erythrose 4-phosphate + D-Fructose 6-phosphate <=> Sedoheptulose 7-phosphate + D-Glyceraldehyde 3-phosphate. Sedoheptulose 7-phosphate + D-Glyceraldehyde 3-phosphate <=> D-Erythrose 4-phosphate + D-Fructose 6-phosphate (R08575, EC 2.2.1.2). Catalysed by transaldolase: GALLO_0399, GALLO_2112.
3. Sedoheptulose 7-phosphate + D-Glyceraldehyde 3-phosphate <=> D-Ribose 5-phosphate + D-Xylulose 5-phosphate (R01641, EC 2.2.1.1). Catalysed by transketolase: tkt.
4. D-Xylulose 5-phosphate <=> D-Ribulose 5-phosphate. D-Ribulose 5-phosphate <=> D-Xylulose 5-phosphate (R01529, EC 5.1.3.1). Catalysed by ribulose-phosphate 3-epimerase: rpe (GALLO_2004).
5. D-Ribulose 5-phosphate <=> D-Ribose 5-phosphate. D-Ribose 5-phosphate <=> D-Ribulose 5-phosphate (R01056, EC 5.3.1.6). Catalysed by ribose 5-phosphate isomerase A: GALLO_0936.

## Reaction sequence 20
1. Ascorbate <=> L-Ascorbate 6-phosphate. Protein N(pi)-phospho-L-histidine + Ascorbate <=> Protein histidine + L-Ascorbate 6-phosphate (R07671, EC 2.7.1.194). Catalysed by ascorbate PTS system EIIA or EIIAB component: GALLO_2120, GALLO_2125; ascorbate PTS system EIIB component: GALLO_0397, GALLO_2119, GALLO_2126; ascorbate PTS system EIIC component: GALLO_0398, GALLO_2118, GALLO_2127.
2. L-Ascorbate 6-phosphate <=> 3-Dehydro-L-gulonate 6-phosphate. L-Ascorbate 6-phosphate + H2O <=> 3-Dehydro-L-gulonate 6-phosphate (R07677, EC 3.1.1.-). Catalysed by L-ascorbate 6-phosphate lactonase: GALLO_2113.
3. 3-Dehydro-L-gulonate 6-phosphate <=> L-Xylulose 5-phosphate. 3-Dehydro-L-gulonate 6-phosphate + H+ <=> L-Xylulose 5-phosphate + CO2 (R07125, EC 4.1.1.85). Catalysed by 3-dehydro-L-gulonate-6-phosphate decarboxylase: GALLO_2124.
4. L-Xylulose 5-phosphate <=> L-Ribulose 5-phosphate. L-Ribulose 5-phosphate <=> L-Xylulose 5-phosphate (R03244, EC 5.1.3.22). Catalysed by L-ribulose-5-phosphate 3-epimerase: GALLO_2123.
5. L-Ribulose 5-phosphate <=> D-Xylulose 5-phosphate (R05850, EC 5.1.3.4). Catalysed by L-ribulose-5-phosphate 4-epimerase: GALLO_2122.

## Reaction sequence 21
1. IMP <=> N6-(1,2-Dicarboxyethyl)-AMP. GTP + IMP + L-Aspartate <=> GDP + Orthophosphate + N6-(1,2-Dicarboxyethyl)-AMP (R01135, EC 6.3.4.4). Catalysed by adenylosuccinate synthase: purA (GALLO_2134).
2. N6-(1,2-Dicarboxyethyl)-AMP <=> AMP. N6-(1,2-Dicarboxyethyl)-AMP <=> Fumarate + AMP (R01083, EC 4.3.2.2). Catalysed by adenylosuccinate lyase: purB.
3. AMP <=> ADP. ATP + AMP <=> 2 ADP (R00127, EC 2.7.4.3). Catalysed by adenylate kinase: adk (GALLO_0071).
4. ADP <=> ATP. ATP + NDP <=> ADP + Nucleoside triphosphate (R00331, EC 2.7.4.6). Catalysed by nucleoside-diphosphate kinase: ndk.

## Reaction sequence 22
1. Tetrahydrofolate <=> 5,10-Methylenetetrahydrofolate. 5,10-Methylenetetrahydrofolate + Glycine + H2O <=> Tetrahydrofolate + L-Serine (R00945, EC 2.1.2.1). Catalysed by glycine hydroxymethyltransferase: glyA (GALLO_1038).
2. 5,10-Methylenetetrahydrofolate <=> 5,10-Methenyltetrahydrofolate. 5,10-Methylenetetrahydrofolate + NADP+ <=> 5,10-Methenyltetrahydrofolate + NADPH (R01220, EC 1.5.1.5). Catalysed by methylenetetrahydrofolate dehydrogenase (NADP+) / methenyltetrahydrofolate cyclohydrolase: folD (GALLO_0622).
3. 5,10-Methenyltetrahydrofolate <=> 10-Formyltetrahydrofolate. 5,10-Methenyltetrahydrofolate + H2O <=> 10-Formyltetrahydrofolate + H+ (R01655, EC 3.5.4.9). Catalysed by methylenetetrahydrofolate dehydrogenase (NADP+) / methenyltetrahydrofolate cyclohydrolase: folD.
4. 10-Formyltetrahydrofolate <=> Tetrahydrofolate. Tetrahydrofolate + Formate + ATP <=> ADP + Orthophosphate + 10-Formyltetrahydrofolate (R00943, EC 6.3.4.3). Catalysed by formate--tetrahydrofolate ligase: GALLO_1115.

## Reaction sequence 23
1. Pantothenate <=> D-4'-Phosphopantothenate. ATP + Pantothenate <=> ADP + D-4'-Phosphopantothenate (R03018, EC 2.7.1.33). Catalysed by type I pantothenate kinase: coaA (GALLO_1139).
2. D-4'-Phosphopantothenate <=> (R)-4'-Phosphopantothenoyl-L-cysteine. CTP + D-4'-Phosphopantothenate + L-Cysteine <=> CMP + Diphosphate + (R)-4'-Phosphopantothenoyl-L-cysteine (R04231, EC 6.3.2.5). Catalysed by phosphopantothenate---cysteine ligase (CTP): GALLO_1120.
3. (R)-4'-Phosphopantothenoyl-L-cysteine <=> Pantetheine 4'-phosphate. (R)-4'-Phosphopantothenoyl-L-cysteine <=> Pantetheine 4'-phosphate + CO2 (R03269, EC 4.1.1.36). Catalysed by phosphopantothenoylcysteine decarboxylase: GALLO_1121.
4. Pantetheine 4'-phosphate <=> Dephospho-CoA. ATP + Pantetheine 4'-phosphate <=> Diphosphate + Dephospho-CoA (R03035, EC 2.7.7.3). Catalysed by pantetheine-phosphate adenylyltransferase: coaD (GALLO_0538).
5. Dephospho-CoA <=> CoA. ATP + Dephospho-CoA <=> ADP + CoA (R00130, EC 2.7.1.24). Catalysed by dephospho-CoA kinase: coaE (GALLO_1627).

## Reaction sequence 24
1. D-Galactose <=> alpha-D-Galactose (R10619, EC 5.1.3.3). Catalysed by aldose 1-epimerase: GALLO_0137.
2. alpha-D-Galactose <=> alpha-D-Galactose 1-phosphate. ATP + alpha-D-Galactose <=> ADP + alpha-D-Galactose 1-phosphate (R01092, EC 2.7.1.6). Catalysed by galactokinase: galK (GALLO_0198).
3. alpha-D-Galactose 1-phosphate + UDP-glucose <=> UDP-alpha-D-galactose + D-Glucose 1-phosphate. UDP-glucose + alpha-D-Galactose 1-phosphate <=> D-Glucose 1-phosphate + UDP-alpha-D-galactose (R00955, EC 2.7.7.12). Catalysed by UDPglucose--hexose-1-phosphate uridylyltransferase: galT (GALLO_0199).
4. UDP-alpha-D-galactose <=> UDP-glucose. UDP-glucose <=> UDP-alpha-D-galactose (R00291, EC 5.1.3.2). Catalysed by UDP-glucose 4-epimerase: galE2 (GALLO_0200), galE (GALLO_0728), GALLO_1195.

## Reaction sequence 25
1. 3-Methyl-2-oxobutanoic acid + Acetyl-CoA <=> alpha-Isopropylmalate. alpha-Isopropylmalate + CoA <=> Acetyl-CoA + 3-Methyl-2-oxobutanoic acid + H2O (R01213, EC 2.3.3.13). Catalysed by 2-isopropylmalate synthase: leuA (GALLO_0758).
2. alpha-Isopropylmalate => (2R,3S)-3-Isopropylmalate. alpha-Isopropylmalate <=> 2-Isopropylmaleate + H2O (R03968, EC 4.2.1.33). Catalysed by 3-isopropylmalate/(R)-2-methylmalate dehydratase large subunit: leuC (GALLO_0761); 3-isopropylmalate/(R)-2-methylmalate dehydratase small subunit: leuD (GALLO_0762). Then: (2R,3S)-3-Isopropylmalate <=> 2-Isopropylmaleate + H2O (R04001, EC 4.2.1.33). Catalysed by 3-isopropylmalate/(R)-2-methylmalate dehydratase large subunit: leuC; 3-isopropylmalate/(R)-2-methylmalate dehydratase small subunit: leuD.
3. (2R,3S)-3-Isopropylmalate <=> 4-Methyl-2-oxopentanoate. (2R,3S)-3-Isopropylmalate + NAD+ <=> (2S)-2-Isopropyl-3-oxosuccinate + NADH + H+ (R04426, EC 1.1.1.85). Catalysed by 3-isopropylmalate dehydrogenase: leuB (GALLO_0759). Then: 4-Methyl-2-oxopentanoate + CO2 <=> (2S)-2-Isopropyl-3-oxosuccinate (R01652). Non-enzymatic.

## Reaction sequence 26 (genes listed for only part of it)
1. Acetyl-CoA <=> Malonyl-CoA. ATP + Acetyl-CoA + HCO3- <=> ADP + Orthophosphate + Malonyl-CoA (R00742, EC 6.4.1.2). Catalysed by acetyl-CoA carboxylase, biotin carboxylase subunit: accC (GALLO_0343); acetyl-CoA carboxylase carboxyl transferase subunit alpha: accA (GALLO_0345); acetyl-CoA carboxylase carboxyl transferase subunit beta: accD (GALLO_0344); acetyl-CoA carboxylase biotin carboxyl carrier protein: accB (GALLO_0341).
2. Malonyl-CoA <=> Malonyl-[acyl-carrier protein]. Malonyl-CoA + Acyl-carrier protein <=> CoA + Malonyl-[acyl-carrier protein] (R01626, EC 2.3.1.39). Catalysed by [acyl-carrier-protein] S-malonyltransferase: fabD (GALLO_0338).
3. From the substrate of step 1: Acetyl-CoA <=> Acetyl-[acyl-carrier protein]. Reaction R01624. No gene is listed for this step.
4. Acetyl-[acyl-carrier protein] + Malonyl-[acyl-carrier protein] <=> Acetoacetyl-[acp]. Reaction R04355 (fabF), as in step 1 of reaction sequence 1.
  Alternative to steps 3-4: Acetyl-CoA + Malonyl-[acyl-carrier protein] <=> Acetoacetyl-[acp]. Acetyl-CoA + Malonyl-[acyl-carrier protein] <=> Acetoacetyl-[acp] + CoA + CO2 (R10707, EC 2.3.1.180). Catalysed by 3-oxoacyl-[acyl-carrier-protein] synthase III: GALLO_0335.

## Reaction sequence 27
1. D-Glucose 1-phosphate <=> dTDP-glucose. dTTP + D-Glucose 1-phosphate <=> Diphosphate + dTDP-glucose (R02328, EC 2.7.7.24). Catalysed by glucose-1-phosphate thymidylyltransferase: rmlA (GALLO_0829).
2. dTDP-glucose <=> dTDP-4-oxo-6-deoxy-D-glucose. dTDP-glucose <=> dTDP-4-oxo-6-deoxy-D-glucose + H2O (R06513, EC 4.2.1.46). Catalysed by dTDP-glucose 4,6-dehydratase: rmlB (GALLO_0831).
3. dTDP-4-oxo-6-deoxy-D-glucose <=> dTDP-4-dehydro-beta-L-rhamnose (R06514, EC 5.1.3.13). Catalysed by dTDP-4-dehydrorhamnose 3,5-epimerase: rmlC (GALLO_0830).
4. dTDP-4-dehydro-beta-L-rhamnose <=> dTDP-L-rhamnose. dTDP-L-rhamnose + NADP+ <=> dTDP-4-dehydro-beta-L-rhamnose + NADPH + H+ (R02777, EC 1.1.1.133). Catalysed by dTDP-4-dehydrorhamnose reductase: GALLO_1381.

## Reaction sequence 28 (genes listed for only part of it)
1. D-Glucose 1-phosphate <=> UDP-glucose. UTP + D-Glucose 1-phosphate <=> Diphosphate + UDP-glucose (R00289, EC 2.7.7.9). Catalysed by UTP--glucose-1-phosphate uridylyltransferase: galU (GALLO_2093).
2. UDP-glucose <=> Amylose. Reaction R00292. No gene is listed for this step.
3. From the substrate of step 1: D-Glucose 1-phosphate <=> ADP-glucose. ATP + D-Glucose 1-phosphate <=> Diphosphate + ADP-glucose (R00948, EC 2.7.7.27). Catalysed by glucose-1-phosphate adenylyltransferase: GALLO_0783, GALLO_0784.
4. ADP-glucose <=> Amylose. ADP-glucose + Amylose <=> ADP + Amylose (R02421, EC 2.4.1.21). Catalysed by starch synthase: GALLO_0785.
5. Amylose <=> Starch (R02110, EC 2.4.1.18). Catalysed by 1,4-alpha-glucan branching enzyme: GALLO_0782.

## Reaction sequence 29
1. 5-(2-Hydroxyethyl)-4-methylthiazole <=> 4-Methyl-5-(2-phosphooxyethyl)thiazole. ATP + 5-(2-Hydroxyethyl)-4-methylthiazole <=> ADP + 4-Methyl-5-(2-phosphooxyethyl)thiazole (R04448, EC 2.7.1.50). Catalysed by hydroxyethylthiazole kinase: thiM (GALLO_1179).
2. New starting compound: 4-Amino-5-hydroxymethyl-2-methylpyrimidine <=> 4-Amino-2-methyl-5-(phosphooxymethyl)pyrimidine. ATP + 4-Amino-5-hydroxymethyl-2-methylpyrimidine <=> ADP + 4-Amino-2-methyl-5-(phosphooxymethyl)pyrimidine (R03471, EC 2.7.1.49). Catalysed by hydroxymethylpyrimidine/phosphomethylpyrimidine kinase: thiD (GALLO_1180).
3. 4-Amino-2-methyl-5-(phosphooxymethyl)pyrimidine <=> 4-Amino-5-hydroxymethyl-2-methylpyrimidine diphosphate. ATP + 4-Amino-2-methyl-5-(phosphooxymethyl)pyrimidine <=> ADP + 4-Amino-5-hydroxymethyl-2-methylpyrimidine diphosphate (R04509, EC 2.7.4.7). Catalysed by hydroxymethylpyrimidine/phosphomethylpyrimidine kinase: thiD.
4. 4-Amino-5-hydroxymethyl-2-methylpyrimidine diphosphate + 4-Methyl-5-(2-phosphooxyethyl)thiazole <=> Thiamin monophosphate. 4-Amino-5-hydroxymethyl-2-methylpyrimidine diphosphate + 4-Methyl-5-(2-phosphooxyethyl)thiazole <=> Diphosphate + Thiamin monophosphate (R03223, EC 2.5.1.3). Catalysed by thiamine-phosphate pyrophosphorylase: thiE (GALLO_1178).

## Reaction sequence 30
1. 3-Phospho-D-glycerate <=> 3-Phosphonooxypyruvate. 3-Phospho-D-glycerate + NAD+ <=> 3-Phosphonooxypyruvate + NADH + H+ (R01513, EC 1.1.1.95). Catalysed by D-3-phosphoglycerate dehydrogenase / 2-oxoglutarate reductase: serA (GALLO_1744).
2. 3-Phosphonooxypyruvate <=> O-Phospho-L-serine. O-Phospho-L-serine + 2-Oxoglutarate <=> 3-Phosphonooxypyruvate + L-Glutamate (R04173, EC 2.6.1.52). Catalysed by phosphoserine aminotransferase: serC (GALLO_1746).
3. O-Phospho-L-serine <=> L-Serine. O-Phospho-L-serine + H2O <=> L-Serine + Orthophosphate (R00582, EC 3.1.3.3). Catalysed by phosphoserine phosphatase: serB (GALLO_1469).

## Reaction sequence 31
1. Dimethylallyl diphosphate + Isopentenyl diphosphate <=> Geranyl diphosphate. Dimethylallyl diphosphate + Isopentenyl diphosphate <=> Diphosphate + Geranyl diphosphate (R01658, EC 2.5.1.1). Catalysed by geranylgeranyl diphosphate synthase, type II: ispA (GALLO_0629).
2. Geranyl diphosphate + Isopentenyl diphosphate <=> trans,trans-Farnesyl diphosphate. Geranyl diphosphate + Isopentenyl diphosphate <=> Diphosphate + trans,trans-Farnesyl diphosphate (R02003, EC 2.5.1.10). Catalysed by geranylgeranyl diphosphate synthase, type II: ispA.
3. trans,trans-Farnesyl diphosphate + Isopentenyl diphosphate <=> Geranylgeranyl diphosphate. trans,trans-Farnesyl diphosphate + Isopentenyl diphosphate <=> Diphosphate + Geranylgeranyl diphosphate (R02061, EC 2.5.1.29). Catalysed by geranylgeranyl diphosphate synthase, type II: ispA.

## Reaction sequence 32
1. L-Glutamate <=> L-Glutamyl 5-phosphate. ATP + L-Glutamate <=> ADP + L-Glutamyl 5-phosphate (R00239, EC 2.7.2.11). Catalysed by glutamate 5-kinase: proB (GALLO_0407).
2. L-Glutamyl 5-phosphate <=> L-Glutamate 5-semialdehyde. L-Glutamate 5-semialdehyde + Orthophosphate + NADP+ <=> L-Glutamyl 5-phosphate + NADPH + H+ (R03313, EC 1.2.1.41). Catalysed by glutamate-5-semialdehyde dehydrogenase: proA (GALLO_0408).
3. L-Glutamate 5-semialdehyde <=> (S)-1-Pyrroline-5-carboxylate. L-Glutamate 5-semialdehyde <=> (S)-1-Pyrroline-5-carboxylate + H2O (R03314). Non-enzymatic.
4. (S)-1-Pyrroline-5-carboxylate <=> L-Proline. L-Proline + NADP+ <=> (S)-1-Pyrroline-5-carboxylate + NADPH + H+ (R01251, EC 1.5.1.2). Catalysed by pyrroline-5-carboxylate reductase: proI (GALLO_0100).

## Reaction sequence 33
1. Carbamoyl phosphate + L-Ornithine <=> L-Citrulline. Carbamoyl phosphate + L-Ornithine <=> Orthophosphate + L-Citrulline (R01398, EC 2.1.3.3). Catalysed by ornithine carbamoyltransferase: argF (GALLO_0615).
2. L-Citrulline + L-Aspartate <=> N-(L-Arginino)succinate. ATP + L-Citrulline + L-Aspartate <=> AMP + Diphosphate + N-(L-Arginino)succinate (R01954, EC 6.3.4.5). Catalysed by argininosuccinate synthase: argG (GALLO_2081).
3. N-(L-Arginino)succinate <=> L-Arginine + Fumarate. N-(L-Arginino)succinate <=> Fumarate + L-Arginine (R01086, EC 4.3.2.1). Catalysed by argininosuccinate lyase: argH (GALLO_2080).

## Reaction sequence 34
1. L-Serine <=> O-Acetyl-L-serine. L-Serine + Acetyl-CoA <=> O-Acetyl-L-serine + CoA (R00586, EC 2.3.1.30). Catalysed by serine O-acetyltransferase: cysE (GALLO_0225).
2. O-Acetyl-L-serine + Hydrogen sulfide <=> L-Cysteine. O-Acetyl-L-serine + Hydrogen sulfide <=> L-Cysteine + Acetate (R00897, EC 2.5.1.47). Catalysed by cysteine synthase: cysK (GALLO_0500).

## Reaction sequence 35
1. Acetyl-CoA <=> Acetyl phosphate. Acetyl-CoA + Orthophosphate <=> CoA + Acetyl phosphate (R00230, EC 2.3.1.8). Catalysed by phosphate acetyltransferase: pta (GALLO_1018).
2. Acetyl phosphate <=> Acetate. ATP + Acetate <=> ADP + Acetyl phosphate (R00315, EC 2.7.2.1). Catalysed by acetate kinase: ack (GALLO_0095).

## Reaction sequence 36
1. Starch <=> D-Glucose 1-phosphate. Starch + Orthophosphate <=> Amylose + D-Glucose 1-phosphate (R02111, EC 2.4.1.1). Catalysed by glycogen phosphorylase: GALLO_0786, GALLO_1396; 4-alpha-glucanotransferase: GALLO_1397; pullulanase: GALLO_0781.
2. D-Glucose 1-phosphate <=> D-Glucose 6-phosphate (R08639, EC 5.4.2.2). Catalysed by phosphoglucomutase: GALLO_1123.

## Reaction sequence 37 (genes listed for only part of it)
1. GTP <=> Formamidopyrimidine nucleoside triphosphate. Reaction R00428 (folE), as in step 1 of reaction sequence 9.
2. Formamidopyrimidine nucleoside triphosphate <=> 2,5-Diaminopyrimidine nucleoside triphosphate. Reaction R05046 (folE), as in step 2 of reaction sequence 9.
3. 2,5-Diaminopyrimidine nucleoside triphosphate <=> 2,5-Diamino-6-(5'-triphosphoryl-3',4'-trihydroxy-2'-oxopentyl)-amino-4-oxopyrimidine. Reaction R05048 (folE), as in step 3 of reaction sequence 9.
4. 2,5-Diamino-6-(5'-triphosphoryl-3',4'-trihydroxy-2'-oxopentyl)-amino-4-oxopyrimidine <=> 7,8-Dihydroneopterin 3'-triphosphate. Reaction R04639 (folE), as in step 4 of reaction sequence 9.
5. 7,8-Dihydroneopterin 3'-triphosphate <=> Dihydroneopterin phosphate. Reaction R04638. No gene is listed for this step.
6. Dihydroneopterin phosphate <=> 7,8-Dihydroneopterin. Reaction R04621. No gene is listed for this step.
7. 7,8-Dihydroneopterin <=> 6-(Hydroxymethyl)-7,8-dihydropterin. 7,8-Dihydroneopterin <=> Glycolaldehyde + 6-(Hydroxymethyl)-7,8-dihydropterin (R03504, EC 4.1.2.25). Catalysed by 7,8-dihydroneopterin aldolase/epimerase/oxygenase: folB (GALLO_1230).
8. 6-(Hydroxymethyl)-7,8-dihydropterin <=> 6-Hydroxymethyl-7,8-dihydropterin diphosphate. ATP + 6-(Hydroxymethyl)-7,8-dihydropterin <=> AMP + 6-Hydroxymethyl-7,8-dihydropterin diphosphate (R03503, EC 2.7.6.3). Catalysed by 2-amino-4-hydroxy-6-hydroxymethyldihydropteridine diphosphokinase: folK (GALLO_1229).
9. From the product of step 7: 6-(Hydroxymethyl)-7,8-dihydropterin <=> Dihydropteroate. 6-(Hydroxymethyl)-7,8-dihydropterin + 4-Aminobenzoate <=> Dihydropteroate + H2O (R03066, EC 2.5.1.15). Catalysed by dihydropteroate synthase: folP (GALLO_1231).
10. From the product of step 8: 6-Hydroxymethyl-7,8-dihydropterin diphosphate <=> Dihydropteroate. 6-Hydroxymethyl-7,8-dihydropterin diphosphate + 4-Aminobenzoate <=> Diphosphate + Dihydropteroate (R03067, EC 2.5.1.15). Catalysed by dihydropteroate synthase: folP.
11. Dihydropteroate <=> Dihydrofolate. ATP + Dihydropteroate + L-Glutamate <=> ADP + Orthophosphate + Dihydrofolate (R02237, EC 6.3.2.12, 6.3.2.17). Catalysed by dihydrofolate synthase / folylpolyglutamate synthase: folC (GALLO_1233), GALLO_1349.
12. Dihydrofolate <=> Tetrahydrofolate. Tetrahydrofolate + NAD+ <=> Dihydrofolate + NADH + H+ (R00936, EC 1.5.1.3). Catalysed by dihydrofolate reductase: dfrA (GALLO_1257). Alternatively: Tetrahydrofolate + NADP+ <=> Dihydrofolate + NADPH + H+ (R00939, EC 1.5.1.3). Catalysed by dihydrofolate reductase: dfrA.

## Reaction sequence 38
1. L-Aspartate <=> 4-Phospho-L-aspartate. Reaction R00480 (GALLO_0331), as in step 1 of reaction sequence 6.
2. 4-Phospho-L-aspartate <=> L-Aspartate 4-semialdehyde. Reaction R02291 (asd), as in step 2 of reaction sequence 6.

The pathway described above: Metabolic pathways - Streptococcus gallolyticus UCN34
KEGG pathway sga01100
